Inorganic Ion Transport and Metabolism in Escherichia coli (genome 562.5742)
Subsystem of BiGGr 562_5742, a genome-scale metabolic model of Escherichia coli (genome 562.5742). It holds 68 reactions and 68 genes.
The model file names no subsystems; reactions are grouped by the subsystem or pathway that their identifiers have in BiGG, VMH, KEGG or MetaCyc, so a group may be only a fragment of its pathway.

1. sulfate transport via ABC system (periplasm), EC 3.6.3.25
   ATP(4-) [cytosol] + H2O [cytosol] + sulfate [periplasm] => ADP(3-) [cytosol] + hydron [cytosol] + phosphate [cytosol] + sulfate [cytosol]
   Genes: (MNFGAFFD_03280 and MNFGAFFD_03281 and MNFGAFFD_03279 and MNFGAFFD_03282) or (MNFGAFFD_01495 and MNFGAFFD_01496 and MNFGAFFD_01494) or (MNFGAFFD_03279 and MNFGAFFD_03280 and MNFGAFFD_03281 and MNFGAFFD_00243)

2. nitrite transport in via proton symport, reversible (periplasm)
   hydron [periplasm] + nitrite [periplasm] <=> hydron [cytosol] + nitrite [cytosol]
   Genes: MNFGAFFD_01960 or MNFGAFFD_04304

3. chloride transport out via proton antiport (2:1) (periplasm)
   2 chloride [periplasm] + hydron [cytosol] => 2 chloride [cytosol] + hydron [periplasm]
   Genes: MNFGAFFD_00905

4. potassium transport in via proton symport (periplasm)
   hydron [periplasm] + potassium(1+) [periplasm] => hydron [cytosol] + potassium(1+) [cytosol]
   Genes: (MNFGAFFD_00170 and MNFGAFFD_02091 and MNFGAFFD_04239) or MNFGAFFD_01985 or MNFGAFFD_00048

5. selenate glutathione reductase
   4 glutathionate(1-) + 2 hydron + selenite(2-) => selenodiglutathione(2-) + glutathione disulfide(2-) + 3 H2O  (cytosol)

6. selenate glutathione reductase II
   selenodiglutathione(2-) + hydron + NADPH(4-) => glutathioselenol(1-) + glutathionate(1-) + NADP(3-)  (cytosol)

7. selenate glutathione reductase III
   glutathioselenol(1-) + NADPH(4-) => glutathionate(1-) + NADP(3-) + selanide  (cytosol)

8. arsenate reductase, EC 1.20.4.1
   arsenate(3-) + 2 glutathionate(1-) => arsenite(3-) + glutathione disulfide(2-) + H2O  (cytosol)
   Genes: MNFGAFFD_03349

9. magnesium (Mg+2) transport in/out via proton antiport (periplasm)
   2 hydron [cytosol] + magnesium(2+) [periplasm] <=> 2 hydron [periplasm] + magnesium(2+) [cytosol]

10. aerobactin secretion (to periplasm)
   aerobactinate(3-) [cytosol] + hydron [periplasm] => aerobactinate(3-) [periplasm] + hydron [cytosol]

11. enterochelin transport (secretion periplasm)
   enterobactin [periplasm] + hydron [periplasm] => enterobactin [extracellular space] + hydron [cytosol]
   Genes: MNFGAFFD_03990

12. ferroxidase, EC 1.16.3.1
   4 iron(2+) + 4 hydron + dioxygen => 4 iron(3+) + 2 H2O  (periplasm)
   Genes: MNFGAFFD_00873 or MNFGAFFD_04273

13. iron (III) transport via ABC system (periplasm to cytoplasm), EC 3.6.3.30
   ATP(4-) [cytosol] + iron(3+) [periplasm] + H2O [cytosol] => ADP(3-) [cytosol] + iron(3+) [cytosol] + hydron [cytosol] + phosphate [cytosol]

14. cadmium (Cd+2) transport out via proton antiport (periplasm)
   cadmium(2+) [cytosol] + hydron [periplasm] => cadmium(2+) [periplasm] + hydron [cytosol]
   Genes: MNFGAFFD_00240 or MNFGAFFD_01483

15. cadmium (+2) transport in via permease (no H+)
   cadmium(2+) [periplasm] => cadmium(2+) [cytosol]
   Genes: MNFGAFFD_03994

16. Cadmium (Cd+2) ABC transporter (periplasm), EC 3.6.3.3, 3.6.3.46
   ATP(4-) [cytosol] + cadmium(2+) [cytosol] + H2O [cytosol] => ADP(3-) [cytosol] + cadmium(2+) [periplasm] + hydron [cytosol] + phosphate [cytosol]
   Genes: MNFGAFFD_04402

17. iron (II) transport in via proton symport (periplasm)
   iron(2+) [periplasm] + hydron [periplasm] => iron(2+) [cytosol] + hydron [cytosol]
   Genes: MNFGAFFD_03250

18. iron (Fe+2) transport out via proton antiport (periplasm)
   iron(2+) [cytosol] + hydron [periplasm] => iron(2+) [periplasm] + hydron [cytosol]
   Genes: MNFGAFFD_00240

19. iron (II) transport via ABC system (periplasm)
   ATP(4-) [cytosol] + iron(2+) [periplasm] + H2O [cytosol] => ADP(3-) [cytosol] + iron(2+) [cytosol] + hydron [cytosol] + phosphate [cytosol]
   Genes: MNFGAFFD_04340

20. iron (+2) transport in via permease (no H+)
   iron(2+) [periplasm] => iron(2+) [cytosol]
   Genes: MNFGAFFD_03994

21. sodium proton antiporter (H:NA is 1.5) (periplasm)
   3 hydron [periplasm] + 2 sodium(1+) [cytosol] => 3 hydron [cytosol] + 2 sodium(1+) [periplasm]
   Genes: MNFGAFFD_01917

22. calcium / sodium antiporter (1:1)
   calcium(2+) [cytosol] + sodium(1+) [periplasm] <=> calcium(2+) [periplasm] + sodium(1+) [cytosol]
   Genes: MNFGAFFD_04153

23. sodium proton antiporter (H:NA is 2) (periplasm)
   2 hydron [periplasm] + sodium(1+) [cytosol] => 2 hydron [cytosol] + sodium(1+) [periplasm]
   Genes: MNFGAFFD_00746

24. sodium transport out via proton antiport (cytoplasm to periplasm)
   hydron [periplasm] + sodium(1+) [cytosol] => hydron [cytosol] + sodium(1+) [periplasm]
   Genes: MNFGAFFD_01579 or MNFGAFFD_01952

25. zinc (Zn+2) transport out via proton antiport (periplasm)
   hydron [periplasm] + zinc(2+) [cytosol] => hydron [cytosol] + zinc(2+) [periplasm]
   Genes: MNFGAFFD_00240 or MNFGAFFD_01483

26. zinc (Zn+2) transport via ABC system (periplasm), EC 3.6.3.5
   ATP(4-) [cytosol] + H2O [cytosol] + zinc(2+) [periplasm] => ADP(3-) [cytosol] + hydron [cytosol] + phosphate [cytosol] + zinc(2+) [cytosol]
   Genes: MNFGAFFD_02622 and MNFGAFFD_02621 and MNFGAFFD_02620

27. Zinc (Zn+2) ABC transporter, efflux (periplasm), EC 3.6.3.5
   ATP(4-) [cytosol] + H2O [cytosol] + zinc(2+) [cytosol] => ADP(3-) [cytosol] + hydron [cytosol] + phosphate [cytosol] + zinc(2+) [periplasm]
   Genes: MNFGAFFD_04402

28. zinc transport in via permease (no H+)
   zinc(2+) [periplasm] => zinc(2+) [cytosol]
   Genes: MNFGAFFD_03994

29. potassium transport out via proton antiport (periplasm)
   hydron [periplasm] + potassium(1+) [cytosol] => hydron [cytosol] + potassium(1+) [periplasm]
   Genes: MNFGAFFD_04287 or MNFGAFFD_00794 or MNFGAFFD_01952 or MNFGAFFD_01579

30. Potassium ABC transporter (periplasm), EC 3.6.3.10, 3.6.3.12
   ATP(4-) [cytosol] + H2O [cytosol] + potassium(1+) [periplasm] => ADP(3-) [cytosol] + hydron [cytosol] + potassium(1+) [cytosol] + phosphate [cytosol]
   Genes: MNFGAFFD_01428 and MNFGAFFD_01427 and MNFGAFFD_01426

31. mercury (Hg+2) transport out via proton antiport (periplasm)
   hydron [periplasm] + mercury(2+) [cytosol] => hydron [cytosol] + mercury(2+) [periplasm]
   Genes: MNFGAFFD_00240

32. sulfate transport in via proton symport (periplasm to cytoplasm)
   hydron [periplasm] + sulfate [periplasm] => hydron [cytosol] + sulfate [cytosol]
   Genes: MNFGAFFD_03271

33. Cuprous Oxidase (Cu+1), EC 1.16.3
   4 copper(1+) + 4 hydron + dioxygen => 4 copper(2+) + 2 H2O  (periplasm)
   Genes: MNFGAFFD_00873

34. copper transport in via permease (no H+)
   copper(2+) [periplasm] => copper(2+) [cytosol]
   Genes: MNFGAFFD_03994

35. Copper (Cu+2) ABC transporter (periplasm), EC 3.6.3, 3.6.3.4
   ATP(4-) [cytosol] + copper(2+) [cytosol] + H2O [cytosol] => ADP(3-) [cytosol] + copper(2+) [periplasm] + hydron [cytosol] + phosphate [cytosol]
   Genes: MNFGAFFD_04402

36. cobalt (Co+2) transport out via proton antiport (periplasm)
   cobalt(2+) [cytosol] + hydron [periplasm] => cobalt(2+) [periplasm] + hydron [cytosol]
   Genes: MNFGAFFD_01483 or MNFGAFFD_00240

37. cobalt transport in via permease (no H+)
   cobalt(2+) [periplasm] => cobalt(2+) [cytosol]
   Genes: MNFGAFFD_03994 or MNFGAFFD_00116

38. Cobalt (Co+2) ABC transporter (periplasm)
   ATP(4-) [cytosol] + cobalt(2+) [cytosol] + H2O [cytosol] => ADP(3-) [cytosol] + cobalt(2+) [periplasm] + hydron [cytosol] + phosphate [cytosol]
   Genes: MNFGAFFD_04402

39. calcium (Ca+2) transport out via proton antiport (periplasm)
   calcium(2+) [cytosol] + hydron [periplasm] => calcium(2+) [periplasm] + hydron [cytosol]
   Genes: MNFGAFFD_01952

40. nickle (Ni+2) transport out via proton antiport (periplasm)
   hydron [periplasm] + nickel(2+) [cytosol] => hydron [cytosol] + nickel(2+) [periplasm]
   Genes: MNFGAFFD_00240 or MNFGAFFD_01483

41. nickel transport via ABC system (uptake, periplasm), EC 3.6.3.24
   ATP(4-) [cytosol] + H2O [cytosol] + nickel(2+) [periplasm] => ADP(3-) [cytosol] + hydron [cytosol] + nickel(2+) [cytosol] + phosphate [cytosol]
   Genes: (MNFGAFFD_04413 and MNFGAFFD_04409 and MNFGAFFD_04412 and MNFGAFFD_04410 and MNFGAFFD_04411) or MNFGAFFD_00584

42. Nickle (Ni+2) ABC transporter (periplasm), EC 3.6.3.24
   ATP(4-) [cytosol] + H2O [cytosol] + nickel(2+) [cytosol] => ADP(3-) [cytosol] + hydron [cytosol] + nickel(2+) [periplasm] + phosphate [cytosol]
   Genes: MNFGAFFD_04402

43. nickel (+2) transport in via permease (no H+)
   nickel(2+) [periplasm] => nickel(2+) [cytosol]
   Genes: MNFGAFFD_00116

44. manganese (Mn+2) transport out via proton antiport (periplasm)
   hydron [periplasm] + manganese(2+) [cytosol] => hydron [cytosol] + manganese(2+) [periplasm]
   Genes: MNFGAFFD_00240 or MNFGAFFD_01483

45. manganese transport in via permease (no H+)
   manganese(2+) [periplasm] => manganese(2+) [cytosol]
   Genes: MNFGAFFD_03994

46. phosphate reversible transport via symport (periplasm)
   hydron [periplasm] + phosphate [periplasm] => hydron [cytosol] + phosphate [cytosol]
   Genes: MNFGAFFD_04424 or MNFGAFFD_03948

47. nitrate transport in via nitrite antiport (periplasm)
   nitrite [cytosol] + nitrate [periplasm] => nitrite [periplasm] + nitrate [cytosol]
   Genes: MNFGAFFD_01960 or MNFGAFFD_02240

48. Enterochelin Esterase, EC 3.1.1
   enterobactin + 3 H2O => 3 N-(2,3-dihydroxybenzoyl)-L-serinate + 3 hydron  (cytosol)
   Genes: MNFGAFFD_01319

49. Copper (Cu +1) ABC transporter (periplasm), EC 3.6.3.54
   ATP(4-) [cytosol] + copper(1+) [cytosol] + H2O [cytosol] => ADP(3-) [cytosol] + copper(1+) [periplasm] + hydron [cytosol] + phosphate [cytosol]
   Genes: MNFGAFFD_01202

50. Mercury (Hg+2) ABC transporter (periplasm)
   ATP(4-) [cytosol] + H2O [cytosol] + mercury(2+) [cytosol] => ADP(3-) [cytosol] + hydron [cytosol] + mercury(2+) [periplasm] + phosphate [cytosol]
   Genes: MNFGAFFD_04402

51. silver transport out via proton antiport
   silver(1+) [cytosol] + hydron [extracellular space] => silver(1+) [extracellular space] + hydron [cytosol]
   Genes: MNFGAFFD_01305 and MNFGAFFD_01307 and MNFGAFFD_01306 and MNFGAFFD_01308

52. ammonia reversible transport (periplasm)
   ammonium [periplasm] <=> ammonium [cytosol]
   Genes: MNFGAFFD_01170

53. phosphate transport via ABC system (uptake, periplasm), EC 3.6.3.27
   ATP(4-) [cytosol] + H2O [cytosol] + phosphate [periplasm] => ADP(3-) [cytosol] + hydron [cytosol] + 2 phosphate [cytosol]
   Genes: MNFGAFFD_00022 and MNFGAFFD_00024 and MNFGAFFD_00025 and MNFGAFFD_00023

54. tungstate transport via ABC system (periplasm), EC 3.6.3.55
   ATP(4-) [cytosol] + H2O [cytosol] + tungstate [periplasm] => ADP(3-) [cytosol] + hydron [cytosol] + phosphate [cytosol] + tungstate [cytosol]
   Genes: MNFGAFFD_01495 and MNFGAFFD_01496 and MNFGAFFD_01494

55. molybdate transport via ABC system (periplasm), EC 3.6.3.29
   ATP(4-) [cytosol] + H2O [cytosol] + molybdate [periplasm] => ADP(3-) [cytosol] + hydron [cytosol] + molybdate [cytosol] + phosphate [cytosol]
   Genes: (MNFGAFFD_01495 and MNFGAFFD_01496 and MNFGAFFD_01494) or (MNFGAFFD_03279 and MNFGAFFD_03280 and MNFGAFFD_03281 and MNFGAFFD_00243) or (MNFGAFFD_03282 and MNFGAFFD_03279 and MNFGAFFD_03280 and MNFGAFFD_03281)

56. Magnesium (Mg+2) ABC transporter (ubtake, periplasm), EC 3.6.3.2
   ATP(4-) [cytosol] + H2O [cytosol] + magnesium(2+) [periplasm] => ADP(3-) [cytosol] + hydron [cytosol] + magnesium(2+) [cytosol] + phosphate [cytosol]
   Genes: MNFGAFFD_00584

57. magnesium (+2) transport in via diffusion
   magnesium(2+) [periplasm] => magnesium(2+) [cytosol]
   Genes: MNFGAFFD_00116

58. selenatenate transport via ABC system (periplasm)
   ATP(4-) [cytosol] + H2O [cytosol] + selenate [periplasm] => ADP(3-) [cytosol] + hydron [cytosol] + phosphate [cytosol] + selenate [cytosol]
   Genes: (MNFGAFFD_03280 and MNFGAFFD_03279 and MNFGAFFD_03282 and MNFGAFFD_03281) or (MNFGAFFD_03280 and MNFGAFFD_03279 and MNFGAFFD_00243 and MNFGAFFD_03281)

59. selenate reductase
   menaquinol-8 + selenate => H2O + menaquinone-8 + selenite(2-)  (cytosol)
   Genes: MNFGAFFD_02332 and MNFGAFFD_02333 and MNFGAFFD_02331 and MNFGAFFD_02330

60. chloride ion transport in via diffusion (periplasm)
   chloride [periplasm] => chloride [cytosol]
   Genes: MNFGAFFD_02335

61. phosphate export via facillated diffusion (periplasm)
   phosphate [cytosol] => phosphate [periplasm]
   Genes: MNFGAFFD_00350

62. aminoalkylphosphonate N-acetyltransferase
   acetyl-CoA(4-) + (aminomethyl)phosphonate(1-) => (acetamidomethyl)phosphonate(1-) + coenzyme A(4-)  (cytosol)
   Genes: MNFGAFFD_00430

63. selenite ABC transporter (periplasm)
   ATP(4-) [cytosol] + H2O [cytosol] + selenite(2-) [periplasm] => ADP(3-) [cytosol] + hydron [cytosol] + phosphate [cytosol] + selenite(2-) [cytosol]
   Genes: (MNFGAFFD_03280 and MNFGAFFD_03279 and MNFGAFFD_03282 and MNFGAFFD_03281) or (MNFGAFFD_03280 and MNFGAFFD_03279 and MNFGAFFD_00243 and MNFGAFFD_03281)

64. o2 transport via diffusion (periplasm)
   dioxygen [periplasm] <=> dioxygen [cytosol]
   Genes: none (spontaneous)

65. Hydrogen sulfide oxidation
   hydrogen sulfide + 2 dioxygen => 2 hydron + sulfate  (cytosol)

66. NO transport (diffusion)
   nitric oxide [periplasm] <=> nitric oxide [cytosol]
   Genes: none (spontaneous)

67. nitrious oxide transport (diffusion)
   dinitrogen oxide [periplasm] <=> dinitrogen oxide [cytosol]
   Genes: none (spontaneous)

68. SO2 transport via diffusion (periplasm)
   sulfur dioxide [periplasm] <=> sulfur dioxide [cytosol]
   Genes: none (spontaneous)

Genes: MNFGAFFD_03280, MNFGAFFD_03281, MNFGAFFD_03279, MNFGAFFD_03282, MNFGAFFD_01495, MNFGAFFD_01496, MNFGAFFD_01494, MNFGAFFD_00243, MNFGAFFD_00170, MNFGAFFD_02091, MNFGAFFD_04239, MNFGAFFD_01985, MNFGAFFD_00048, MNFGAFFD_04340, MNFGAFFD_01319, MNFGAFFD_03990, MNFGAFFD_01202, MNFGAFFD_04402, MNFGAFFD_00873, MNFGAFFD_04273, MNFGAFFD_01305, MNFGAFFD_01307, MNFGAFFD_01306, MNFGAFFD_01308, MNFGAFFD_00240, MNFGAFFD_01483, MNFGAFFD_02622, MNFGAFFD_02621, MNFGAFFD_02620, MNFGAFFD_03250, MNFGAFFD_01428, MNFGAFFD_01427, MNFGAFFD_01426, MNFGAFFD_01917, MNFGAFFD_00746, MNFGAFFD_01170, MNFGAFFD_01960, MNFGAFFD_04304, MNFGAFFD_02240, MNFGAFFD_00022, MNFGAFFD_00024, MNFGAFFD_00025, MNFGAFFD_00023, MNFGAFFD_04413, MNFGAFFD_04409, MNFGAFFD_04412, MNFGAFFD_04410, MNFGAFFD_04411, MNFGAFFD_00584, MNFGAFFD_03349, MNFGAFFD_04287, MNFGAFFD_00794, MNFGAFFD_01952, MNFGAFFD_01579, MNFGAFFD_03271, MNFGAFFD_03994, MNFGAFFD_00116, MNFGAFFD_04153, MNFGAFFD_00905, MNFGAFFD_02332, MNFGAFFD_02333, MNFGAFFD_02331, MNFGAFFD_02330, MNFGAFFD_04424, MNFGAFFD_03948, MNFGAFFD_02335, MNFGAFFD_00350, MNFGAFFD_00430